EMBL GEMs Providencia sneebia DSM 19967: Glycerophospholipid metabolism (part 1 of 2)
Organism: Providencia sneebia DSM 19967
216 reactions and 20 genes.
The model file names no subsystems; reactions are grouped by the subsystem or pathway that their identifiers have in BiGG, VMH, KEGG or MetaCyc, so a group may be only a fragment of its pathway.

- Dodecanoyl-ACP (n-C12:0ACP) + H+ + Phosphate => Acyl carrier protein + Dodecanoly-phosphate (n-C12:0) in the cytosol. Acyl-(acyl carrier protein):phosphate acyltransferase (C12:0), encoded by WP_008915944.1 and WP_008915948.1.
- Dodecanoly-phosphate (n-C12:0) + Glycerol 3-phosphate => 1-dodecanoyl-sn-glycerol 3-phosphate + H+ + Phosphate in the cytosol. Acyl-phosphate:glycerol-3-phosphate acyltransferase (C12:0), encoded by WP_008914754.1.
- 1-dodecanoyl-sn-glycerol 3-phosphate + Dodecanoyl-ACP (n-C12:0ACP) => Acyl carrier protein + 1,2-didodecanoyl-sn-glycerol 3-phosphate in the cytosol. 1-tetradecanoyl-sn-glycerol 3-phosphate O-acyltransferase (n-C12:0) (EC 2.3.1.51), encoded by WP_008914537.1 or WP_008914772.1.
- CTP + H+ + 1,2-didodecanoyl-sn-glycerol 3-phosphate => CDP-1,2-didodecanoylglycerol + Diphosphate in the cytosol. CDP-diacylglycerol synthetase (n-C12:0) (EC 2.7.7.41), encoded by WP_008916617.1.
- CDP-1,2-didodecanoylglycerol + Glycerol 3-phosphate => CMP + H+ + Phosphatidylglycerophosphate (didodecanoyl, n-C12:0) in the cytosol. Phosphatidylglycerol synthase (n-C12:0) (EC 2.7.8.5), encoded by WP_008915410.1.
- H2O + Phosphatidylglycerophosphate (didodecanoyl, n-C12:0) => Phosphatidylglycerol (didodecanoyl, n-C12:0) + Phosphate in the cytosol. Phosphatidylglycerol phosphate phosphatase (n-C14:0) (EC 3.1.3.27), encoded by WP_008915742.1.
- CDP-1,2-didodecanoylglycerol + L-Serine => CMP + H+ + Phosphatidylserine (didodecanoyl, n-C12:0) in the cytosol. Phosphatidylserine syntase (n-C12:0) (EC 2.7.8.8), encoded by WP_043892658.1.
- H+ + Phosphatidylserine (didodecanoyl, n-C12:0) => CO2 + Phosphatidylethanolamine (didodecanoyl, n-C12:0) in the cytosol. Phosphatidylserine decarboxylase (n-C12:0) (EC 4.1.1.65), encoded by WP_008914031.1.
- H2O + 1,2-didodecanoyl-sn-glycerol 3-phosphate => 1,2-Diacyl-sn-glycerol (didodecanoyl, n-C12:0) + Phosphate in the cytosol. Phosphatidate phosphatase (n-C12:0), encoded by WP_008915742.1.
- 1,2-Diacyl-sn-glycerol (didodecanoyl, n-C12:0) + ATP => ADP + H+ + 1,2-didodecanoyl-sn-glycerol 3-phosphate in the cytosol. Diacylglycerol kinase (n-C12:0), encoded by WP_008916953.1.
- Dodecanoly-phosphate (n-C12:0) + H2O => Dodecanoate (n-C12:0) + 2 H+ + Phosphate in the cytosol. Acylphosphatase (C12:0), encoded by WP_008915267.1.
- 2-Acyl-sn-glycero-3-phosphoethanolamine (n-C12:0) + ATP + Dodecanoate (n-C12:0) => AMP + Phosphatidylethanolamine (didodecanoyl, n-C12:0) + Diphosphate in the cytosol. 2-acyl-glycerophospho-ethanolamine acyltransferase (n-C12:0), encoded by WP_008914971.1.
- 2-Acyl-sn-glycero-3-phosphoglycerol (n-C12:0) + ATP + Dodecanoate (n-C12:0) => AMP + Phosphatidylglycerol (didodecanoyl, n-C12:0) + Diphosphate in the cytosol. 2-acyl-glycerophospho-glycerol acyltransferase (n-C12:0), encoded by WP_008914971.1.
- H+ + Myristoyl-ACP (n-C14:0ACP) + Phosphate => Acyl carrier protein + Tetradecanoyl-phosphate (n-C14:0) in the cytosol. Acyl-(acyl carrier protein):phosphate acyltransferase (C14:0), encoded by WP_008915944.1 and WP_008915948.1.
- Glycerol 3-phosphate + Tetradecanoyl-phosphate (n-C14:0) => 1-tetradecanoyl-sn-glycerol 3-phosphate + H+ + Phosphate in the cytosol. Acyl-phosphate:glycerol-3-phosphate acyltransferase (C14:0), encoded by WP_008914754.1.
- 1-tetradecanoyl-sn-glycerol 3-phosphate + Myristoyl-ACP (n-C14:0ACP) => Acyl carrier protein + 1,2-ditetradecanoyl-sn-glycerol 3-phosphate in the cytosol. 1-tetradecanoyl-sn-glycerol 3-phosphate O-acyltransferase (n-C14:0) (EC 2.3.1.51), encoded by WP_008914537.1 or WP_008914772.1.
- CTP + H+ + 1,2-ditetradecanoyl-sn-glycerol 3-phosphate => CDP-1,2-ditetradecanoylglycerol + Diphosphate in the cytosol. CDP-diacylglycerol synthetase (n-C14:0) (EC 2.7.7.41), encoded by WP_008916617.1.
- CDP-1,2-ditetradecanoylglycerol + Glycerol 3-phosphate => CMP + H+ + Phosphatidylglycerophosphate (ditetradecanoyl, n-C14:0) in the cytosol. Phosphatidylglycerol synthase (n-C14:0), encoded by WP_008915410.1.
- H2O + Phosphatidylglycerophosphate (ditetradecanoyl, n-C14:0) => Phosphatidylglycerol (ditetradecanoyl, n-C14:0) + Phosphate in the cytosol. Phosphatidylglycerol phosphate phosphatase (n-C14:0), encoded by WP_008915742.1.
- CDP-1,2-ditetradecanoylglycerol + L-Serine => CMP + H+ + Phosphatidylserine (ditetradecanoyl, n-C14:0) in the cytosol. Phosphatidylserine syntase (n-C14:0), encoded by WP_043892658.1.
- H+ + Phosphatidylserine (ditetradecanoyl, n-C14:0) => CO2 + Phosphatidylethanolamine (ditetradecanoyl, n-C14:0) in the cytosol. Phosphatidylserine decarboxylase (n-C14:0), encoded by WP_008914031.1.
- H2O + 1,2-ditetradecanoyl-sn-glycerol 3-phosphate => 1,2-Diacyl-sn-glycerol (ditetradecanoyl, n-C14:0) + Phosphate in the cytosol. Phosphatidate phosphatase (n-C14:0), encoded by WP_008915742.1.
- 1,2-Diacyl-sn-glycerol (ditetradecanoyl, n-C14:0) + ATP => ADP + H+ + 1,2-ditetradecanoyl-sn-glycerol 3-phosphate in the cytosol. Diacylglycerol kinase (n-C14:0), encoded by WP_008916953.1.
- H2O + Tetradecanoyl-phosphate (n-C14:0) => 2 H+ + Phosphate + Tetradecanoate (n-C14:0) in the cytosol. Acylphosphatase (C14:0), encoded by WP_008915267.1.
- 2-Acyl-sn-glycero-3-phosphoethanolamine (n-C14:0) + ATP + Tetradecanoate (n-C14:0) => AMP + Phosphatidylethanolamine (ditetradecanoyl, n-C14:0) + Diphosphate in the cytosol. 2-acyl-glycerophospho-ethanolamine acyltransferase (n-C14:0), encoded by WP_008914971.1.
- 2-Acyl-sn-glycero-3-phosphoglycerol (n-C14:0) + ATP + Tetradecanoate (n-C14:0) => AMP + Phosphatidylglycerol (ditetradecanoyl, n-C14:0) + Diphosphate in the cytosol. 2-acyl-glycerophospho-glycerol acyltransferase (n-C14:0), encoded by WP_008914971.1.
- H+ + Phosphate + Cis-tetradec-7-enoyl-[acyl-carrier protein] (n-C14:1) => Acyl carrier protein + Tetradecanoyl-phosphate (n-C14:1) in the cytosol. Acyl-(acyl carrier protein):phosphate acyltransferase (C14:1), encoded by WP_008915944.1 and WP_008915948.1.
- Glycerol 3-phosphate + Tetradecanoyl-phosphate (n-C14:1) => 1-tetradec-7-enoyl-sn-glycerol 3-phosphate + H+ + Phosphate in the cytosol. Acyl-phosphate:glycerol-3-phosphate acyltransferase (C14:1), encoded by WP_008914754.1.
- 1-tetradec-7-enoyl-sn-glycerol 3-phosphate + Cis-tetradec-7-enoyl-[acyl-carrier protein] (n-C14:1) => Acyl carrier protein + 1,2-ditetradec-7-enoyl-sn-glycerol 3-phosphate in the cytosol. 1-tetradec-7-enoyl-sn-glycerol 3-phosphate O-acyltransferase (n-C14:1) (EC 2.3.1.51), encoded by WP_008914772.1.
- CTP + H+ + 1,2-ditetradec-7-enoyl-sn-glycerol 3-phosphate => CDP-1,2-ditetradec-7-enoylglycerol + Diphosphate in the cytosol. CDP-diacylglycerol synthetase (n-C14:1) (EC 2.7.7.41), encoded by WP_008916617.1.
- CDP-1,2-ditetradec-7-enoylglycerol + Glycerol 3-phosphate => CMP + H+ + Phosphatidylglycerophosphate (ditetradec-7-enoyl, n-C14:1) in the cytosol. Phosphatidylglycerol synthase (n-C14:1), encoded by WP_008915410.1.
- H2O + Phosphatidylglycerophosphate (ditetradec-7-enoyl, n-C14:1) => Phosphatidylglycerol (ditetradec-7-enoyl, n-C14:1) + Phosphate in the cytosol. Phosphatidylglycerol phosphate phosphatase (n-C14:1), encoded by WP_008915742.1.
- CDP-1,2-ditetradec-7-enoylglycerol + L-Serine => CMP + H+ + Phosphatidylserine (ditetradec-7-enoyl, n-C14:1) in the cytosol. Phosphatidylserine syntase (n-C14:1), encoded by WP_043892658.1.
- H+ + Phosphatidylserine (ditetradec-7-enoyl, n-C14:1) => CO2 + Phosphatidylethanolamine (ditetradec-7-enoyl, n-C14:1) in the cytosol. Phosphatidylserine decarboxylase (n-C14:1), encoded by WP_008914031.1.
- H2O + 1,2-ditetradec-7-enoyl-sn-glycerol 3-phosphate => 1,2-Diacyl-sn-glycerol (ditetradec-7-enoyl, n-C14:1) + Phosphate in the cytosol. Phosphatidate phosphatase (n-C14:1), encoded by WP_008915742.1.
- 1,2-Diacyl-sn-glycerol (ditetradec-7-enoyl, n-C14:1) + ATP => ADP + H+ + 1,2-ditetradec-7-enoyl-sn-glycerol 3-phosphate in the cytosol. Diacylglycerol kinase (n-C14:1), encoded by WP_008916953.1.
- H2O + Tetradecanoyl-phosphate (n-C14:1) => 2 H+ + Phosphate + Tetradecenoate (n-C14:1) in the cytosol. Acylphosphatase (C14:1), encoded by WP_008915267.1.
- 2-Acyl-sn-glycero-3-phosphoethanolamine (n-C14:1) + ATP + Tetradecenoate (n-C14:1) => AMP + Phosphatidylethanolamine (ditetradec-7-enoyl, n-C14:1) + Diphosphate in the cytosol. 2-acyl-glycerophospho-ethanolamine acyltransferase (n-C14:1), encoded by WP_008914971.1.
- 2-Acyl-sn-glycero-3-phosphoglycerol (n-C14:1) + ATP + Tetradecenoate (n-C14:1) => AMP + Phosphatidylglycerol (ditetradec-7-enoyl, n-C14:1) + Diphosphate in the cytosol. 2-acyl-glycerophospho-glycerol acyltransferase (n-C14:1), encoded by WP_008914971.1.
- H+ + Palmitoyl-ACP (n-C16:0ACP) + Phosphate => Acyl carrier protein + Hexadecanoyl-phosphate (n-C16:0) in the cytosol. Acyl-(acyl carrier protein):phosphate acyltransferase (C16:0), encoded by WP_008915944.1 and WP_008915948.1.
- Glycerol 3-phosphate + Hexadecanoyl-phosphate (n-C16:0) => 1-hexadecanoyl-sn-glycerol 3-phosphate + H+ + Phosphate in the cytosol. Acyl-phosphate:glycerol-3-phosphate acyltransferase (C16:0), encoded by WP_008914754.1.
- 1-hexadecanoyl-sn-glycerol 3-phosphate + Palmitoyl-ACP (n-C16:0ACP) => Acyl carrier protein + 1,2-dihexadecanoyl-sn-glycerol 3-phosphate in the cytosol. 1-hexadecanoyl-sn-glycerol 3-phosphate O-acyltransferase (n-C16:0) (EC 2.3.1.51), encoded by WP_008914537.1 or WP_008914772.1.
- CTP + H+ + 1,2-dihexadecanoyl-sn-glycerol 3-phosphate => CDP-1,2-dihexadecanoylglycerol + Diphosphate in the cytosol. CDP-diacylglycerol synthetase (n-C16:0) (EC 2.7.7.41), encoded by WP_008916617.1.
- CDP-1,2-dihexadecanoylglycerol + Glycerol 3-phosphate => CMP + H+ + Phosphatidylglycerophosphate (dihexadecanoyl, n-C16:0) in the cytosol. Phosphatidylglycerol synthase (n-C16:0) (EC 2.7.8.5), encoded by WP_008915410.1.
- H2O + Phosphatidylglycerophosphate (dihexadecanoyl, n-C16:0) => Phosphatidylglycerol (dihexadecanoyl, n-C16:0) + Phosphate in the cytosol. Phosphatidylglycerol phosphate phosphatase (n-C16:0) (EC 3.1.3.27), encoded by WP_008915742.1.
- CDP-1,2-dihexadecanoylglycerol + L-Serine => CMP + H+ + Phosphatidylserine (dihexadecanoyl, n-C16:0) in the cytosol. Phosphatidylserine syntase (n-C16:0) (EC 2.7.8.8), encoded by WP_043892658.1.
- H+ + Phosphatidylserine (dihexadecanoyl, n-C16:0) => CO2 + Phosphatidylethanolamine (dihexadecanoyl, n-C16:0) in the cytosol. Phosphatidylserine decarboxylase (n-C16:0) (EC 4.1.1.65), encoded by WP_008914031.1.
- H2O + 1,2-dihexadecanoyl-sn-glycerol 3-phosphate => 1,2-Diacyl-sn-glycerol (dihexadecanoyl, n-C16:0) + Phosphate in the cytosol. Phosphatidate phosphatase (n-C16:0) (EC 3.1.3.4), encoded by WP_008915742.1.
- 1,2-Diacyl-sn-glycerol (dihexadecanoyl, n-C16:0) + ATP => ADP + H+ + 1,2-dihexadecanoyl-sn-glycerol 3-phosphate in the cytosol. Diacylglycerol kinase (n-C16:0) (EC 2.7.1.107), encoded by WP_008916953.1.
- H2O + Hexadecanoyl-phosphate (n-C16:0) => 2 H+ + Hexadecanoate (n-C16:0) + Phosphate in the cytosol. Acylphosphatase (C16:0), encoded by WP_008915267.1.
- 2-Acyl-sn-glycero-3-phosphoethanolamine (n-C16:0) + ATP + Hexadecanoate (n-C16:0) => AMP + Phosphatidylethanolamine (dihexadecanoyl, n-C16:0) + Diphosphate in the cytosol. 2-acyl-glycerophospho-ethanolamine acyltransferase (n-C16:0) (EC 2.3.1.40), encoded by WP_008914971.1.
- 2-Acyl-sn-glycero-3-phosphoglycerol (n-C16:0) + ATP + Hexadecanoate (n-C16:0) => AMP + Phosphatidylglycerol (dihexadecanoyl, n-C16:0) + Diphosphate in the cytosol. 2-acyl-glycerophospho-glycerol acyltransferase (n-C16:0), encoded by WP_008914971.1.
- H+ + Cis-hexadec-9-enoyl-[acyl-carrier protein] (n-C16:1) + Phosphate => Acyl carrier protein + Hexadecanoyl-phosphate (n-C16:1) in the cytosol. Acyl-(acyl carrier protein):phosphate acyltransferase (C16:1), encoded by WP_008915944.1 and WP_008915948.1.
- Glycerol 3-phosphate + Hexadecanoyl-phosphate (n-C16:1) => 1-hexadec-9-enoyl-sn-glycerol 3-phosphate + H+ + Phosphate in the cytosol. Acyl-phosphate:glycerol-3-phosphate acyltransferase (C16:1), encoded by WP_008914754.1.
- 1-hexadec-9-enoyl-sn-glycerol 3-phosphate + Cis-hexadec-9-enoyl-[acyl-carrier protein] (n-C16:1) => Acyl carrier protein + 1,2-dihexadec-9-enoyl-sn-glycerol 3-phosphate in the cytosol. 1-hexadec-7-enoyl-sn-glycerol 3-phosphate O-acyltransferase (n-C16:1) (EC 2.3.1.51), encoded by WP_008914537.1 or WP_008914772.1.
- CTP + H+ + 1,2-dihexadec-9-enoyl-sn-glycerol 3-phosphate => CDP-1,2-dihexadec-9-enoylglycerol + Diphosphate in the cytosol. CDP-diacylglycerol synthetase (n-C16:1) (EC 2.7.7.41), encoded by WP_008916617.1.
- CDP-1,2-dihexadec-9-enoylglycerol + Glycerol 3-phosphate => CMP + H+ + Phosphatidylglycerophosphate (dihexadec-9-enoyl, n-C16:1) in the cytosol. Phosphatidylglycerol synthase (n-C16:1) (EC 2.7.8.5), encoded by WP_008915410.1.
- H2O + Phosphatidylglycerophosphate (dihexadec-9-enoyl, n-C16:1) => Phosphatidylglycerol (dihexadec-9-enoyl, n-C16:1) + Phosphate in the cytosol. Phosphatidylglycerol phosphate phosphatase (n-C16:1) (EC 3.1.3.27), encoded by WP_008915742.1.
- CDP-1,2-dihexadec-9-enoylglycerol + L-Serine => CMP + H+ + Phosphatidylserine (dihexadec-9-enoyl, n-C16:1) in the cytosol. Phosphatidylserine syntase (n-C16:1) (EC 2.7.8.8), encoded by WP_043892658.1.
- H+ + Phosphatidylserine (dihexadec-9-enoyl, n-C16:1) => CO2 + Phosphatidylethanolamine (dihexadec-9enoyl, n-C16:1) in the cytosol. Phosphatidylserine decarboxylase (n-C16:1) (EC 4.1.1.65), encoded by WP_008914031.1.
- H2O + 1,2-dihexadec-9-enoyl-sn-glycerol 3-phosphate => 1,2-Diacyl-sn-glycerol (dihexadec-9-enoyl, n-C16:1) + Phosphate in the cytosol. Phosphatidate phosphatase (n-C16:1), encoded by WP_008915742.1.
- 1,2-Diacyl-sn-glycerol (dihexadec-9-enoyl, n-C16:1) + ATP => ADP + H+ + 1,2-dihexadec-9-enoyl-sn-glycerol 3-phosphate in the cytosol. Diacylglycerol kinase (n-C16:1), encoded by WP_008916953.1.
- H2O + Hexadecanoyl-phosphate (n-C16:1) => 2 H+ + Hexadecenoate (n-C16:1) + Phosphate in the cytosol. Acylphosphatase (C16:1), encoded by WP_008915267.1.
- 2-Acyl-sn-glycero-3-phosphoethanolamine (n-C16:1) + ATP + Hexadecenoate (n-C16:1) => AMP + Phosphatidylethanolamine (dihexadec-9enoyl, n-C16:1) + Diphosphate in the cytosol. 2-acyl-glycerophospho-ethanolamine acyltransferase (n-C16:1), encoded by WP_008914971.1.
- 2-Acyl-sn-glycero-3-phosphoglycerol (n-C16:1) + ATP + Hexadecenoate (n-C16:1) => AMP + Phosphatidylglycerol (dihexadec-9-enoyl, n-C16:1) + Diphosphate in the cytosol. 2-acyl-glycerophospho-glycerol acyltransferase (n-C16:1), encoded by WP_008914971.1.
- H+ + Octadecanoyl-ACP (n-C18:0ACP) + Phosphate => Acyl carrier protein + Octadecanoyl-phosphate (n-C18:0) in the cytosol. Acyl-(acyl carrier protein):phosphate acyltransferase (C18:0), encoded by WP_008915944.1 and WP_008915948.1.
- Glycerol 3-phosphate + Octadecanoyl-phosphate (n-C18:0) => 1-octadecanoyl-sn-glycerol 3-phosphate + H+ + Phosphate in the cytosol. Acyl-phosphate:glycerol-3-phosphate acyltransferase (C18:0), encoded by WP_008914754.1.
- 1-octadecanoyl-sn-glycerol 3-phosphate + Octadecanoyl-ACP (n-C18:0ACP) => Acyl carrier protein + 1,2-dioctadecanoyl-sn-glycerol 3-phosphate in the cytosol. 1-octadecanoyl-sn-glycerol 3-phosphate O-acyltransferase (n-C18:0) (EC 2.3.1.51), encoded by WP_008914537.1 or WP_008914772.1.
- CTP + H+ + 1,2-dioctadecanoyl-sn-glycerol 3-phosphate => CDP-1,2-dioctadecanoylglycerol + Diphosphate in the cytosol. CDP-diacylglycerol synthetase (n-C18:0) (EC 2.7.7.41), encoded by WP_008916617.1.
- CDP-1,2-dioctadecanoylglycerol + Glycerol 3-phosphate => CMP + H+ + Phosphatidylglycerophosphate (dioctadecanoyl, n-C18:0) in the cytosol. Phosphatidylglycerol synthase (n-C18:0) (EC 2.7.8.5), encoded by WP_008915410.1.
- H2O + Phosphatidylglycerophosphate (dioctadecanoyl, n-C18:0) => Phosphatidylglycerol (dioctadecanoyl, n-C18:0) + Phosphate in the cytosol. Phosphatidylglycerol phosphate phosphatase (n-C18:0) (EC 3.1.3.27), encoded by WP_008915742.1.
- CDP-1,2-dioctadecanoylglycerol + L-Serine => CMP + H+ + Phosphatidylserine (dioctadecanoyl, n-C18:0) in the cytosol. Phosphatidylserine syntase (n-C18:0) (EC 2.7.8.8), encoded by WP_043892658.1.
- H+ + Phosphatidylserine (dioctadecanoyl, n-C18:0) => CO2 + Phosphatidylethanolamine (dioctadecanoyl, n-C18:0) in the cytosol. Phosphatidylserine decarboxylase (n-C18:0) (EC 4.1.1.65), encoded by WP_008914031.1.
- H2O + 1,2-dioctadecanoyl-sn-glycerol 3-phosphate => 1,2-Diacyl-sn-glycerol (dioctadecanoyl, n-C18:0) + Phosphate in the cytosol. Phosphatidate phosphatase (n-C18:0), encoded by WP_008915742.1.
- 1,2-Diacyl-sn-glycerol (dioctadecanoyl, n-C18:0) + ATP => ADP + H+ + 1,2-dioctadecanoyl-sn-glycerol 3-phosphate in the cytosol. Diacylglycerol kinase (n-C18:0), encoded by WP_008916953.1.
- H2O + Octadecanoyl-phosphate (n-C18:0) => 2 H+ + Octadecanoate (n-C18:0) + Phosphate in the cytosol. Acylphosphatase (C18:0), encoded by WP_008915267.1.
- 2-Acyl-sn-glycero-3-phosphoethanolamine (n-C18:0) + ATP + Octadecanoate (n-C18:0) => AMP + Phosphatidylethanolamine (dioctadecanoyl, n-C18:0) + Diphosphate in the cytosol. 2-acyl-glycerophospho-ethanolamine acyltransferase (n-C18:0) (EC 2.3.1.40), encoded by WP_008914971.1.
- 2-Acyl-sn-glycero-3-phosphoglycerol (n-C18:0) + ATP + Octadecanoate (n-C18:0) => AMP + Phosphatidylglycerol (dioctadecanoyl, n-C18:0) + Diphosphate in the cytosol. 2-acyl-glycerophospho-glycerol acyltransferase (n-C18:0), encoded by WP_008914971.1.
- H+ + Cis-octadec-11-enoyl-[acyl-carrier protein] (n-C18:1) + Phosphate => Acyl carrier protein + Octadecanoyl-phosphate (n-C18:1) in the cytosol. Acyl-(acyl carrier protein):phosphate acyltransferase (C18:1), encoded by WP_008915944.1 and WP_008915948.1.
- Glycerol 3-phosphate + Octadecanoyl-phosphate (n-C18:1) => 1-octadec-11-enoyl-sn-glycerol 3-phosphate + H+ + Phosphate in the cytosol. Acyl-phosphate:glycerol-3-phosphate acyltransferase (C18:1), encoded by WP_008914754.1.
- 1-octadec-11-enoyl-sn-glycerol 3-phosphate + Cis-octadec-11-enoyl-[acyl-carrier protein] (n-C18:1) => Acyl carrier protein + 1,2-dioctadec-11-enoyl-sn-glycerol 3-phosphate in the cytosol. 1-octadec-7-enoyl-sn-glycerol 3-phosphate O-acyltransferase (n-C18:1) (EC 2.3.1.51), encoded by WP_008914537.1 or WP_008914772.1.
- CTP + H+ + 1,2-dioctadec-11-enoyl-sn-glycerol 3-phosphate => CDP-1,2-dioctadec-11-enoylglycerol + Diphosphate in the cytosol. CDP-diacylglycerol synthetase (n-C18:1) (EC 2.7.7.41), encoded by WP_008916617.1.
- CDP-1,2-dioctadec-11-enoylglycerol + Glycerol 3-phosphate => CMP + H+ + Phosphatidylglycerophosphate (dioctadec-11-enoyl, n-C18:1) in the cytosol. Phosphatidylglycerol synthase (n-C18:1) (EC 2.7.8.5), encoded by WP_008915410.1.
- H2O + Phosphatidylglycerophosphate (dioctadec-11-enoyl, n-C18:1) => Phosphatidylglycerol (dioctadec-11-enoyl, n-C18:1) + Phosphate in the cytosol. Phosphatidylglycerol phosphate phosphatase (n-C18:1) (EC 3.1.3.27), encoded by WP_008915742.1.
- CDP-1,2-dioctadec-11-enoylglycerol + L-Serine => CMP + H+ + Phosphatidylserine (dioctadec-11-enoyl, n-C18:1) in the cytosol. Phosphatidylserine syntase (n-C18:1) (EC 2.7.8.8), encoded by WP_043892658.1.
- H+ + Phosphatidylserine (dioctadec-11-enoyl, n-C18:1) => CO2 + Phosphatidylethanolamine (dioctadec-11-enoyl, n-C18:1) in the cytosol. Phosphatidylserine decarboxylase (n-C18:1) (EC 4.1.1.65), encoded by WP_008914031.1.
- H2O + 1,2-dioctadec-11-enoyl-sn-glycerol 3-phosphate => 1,2-Diacyl-sn-glycerol (dioctadec-11-enoyl, n-C18:1) + Phosphate in the cytosol. Phosphatidate phosphatase (n-C18:1), encoded by WP_008915742.1.
- 1,2-Diacyl-sn-glycerol (dioctadec-11-enoyl, n-C18:1) + ATP => ADP + H+ + 1,2-dioctadec-11-enoyl-sn-glycerol 3-phosphate in the cytosol. Diacylglycerol kinase (n-C18:1), encoded by WP_008916953.1.
- H2O + Octadecanoyl-phosphate (n-C18:1) => 2 H+ + Octadecenoate (n-C18:1) + Phosphate in the cytosol. Acylphosphatase (C18:1), encoded by WP_008915267.1.
- 2-Acyl-sn-glycero-3-phosphoethanolamine (n-C18:1) + ATP + Octadecenoate (n-C18:1) => AMP + Phosphatidylethanolamine (dioctadec-11-enoyl, n-C18:1) + Diphosphate in the cytosol. 2-acyl-glycerophospho-ethanolamine acyltransferase (n-C18:1), encoded by WP_008914971.1.
- 2-Acyl-sn-glycero-3-phosphoglycerol (n-C18:1) + ATP + Octadecenoate (n-C18:1) => AMP + Phosphatidylglycerol (dioctadec-11-enoyl, n-C18:1) + Diphosphate in the cytosol. 2-acyl-glycerophospho-glycerol acyltransferase (n-C18:1), encoded by WP_008914971.1.
- Acetol + H+ + Nicotinamide adenine dinucleotide - reduced => (R)-Propane-1,2-diol + Nicotinamide adenine dinucleotide in the cytosol. Aldose reductase (acetol), no gene assigned.
- Dihydroxyacetone phosphate + H+ + Nicotinamide adenine dinucleotide phosphate - reduced => Glycerol 3-phosphate + Nicotinamide adenine dinucleotide phosphate in the cytosol. Glycerol-3-phosphate dehydrogenase (NADP) (EC 1.1.1.94), encoded by WP_008914144.1.
- Dodecanoyl-ACP (n-C12:0ACP) + Glycerol 3-phosphate => 1-dodecanoyl-sn-glycerol 3-phosphate + Acyl carrier protein in the cytosol. Glycerol-3-phosphate acyltransferase (C12:0) (EC 2.3.1.15), encoded by WP_008916954.1 or (WP_008915944.1 and WP_008916954.1).
- Glycerol 3-phosphate + Myristoyl-ACP (n-C14:0ACP) => 1-tetradecanoyl-sn-glycerol 3-phosphate + Acyl carrier protein in the cytosol. Glycerol-3-phosphate acyltransferase (C14:0) (EC 2.3.1.15), encoded by WP_008916954.1 or (WP_008915944.1 and WP_008916954.1).
- Glycerol 3-phosphate + Cis-tetradec-7-enoyl-[acyl-carrier protein] (n-C14:1) => 1-tetradec-7-enoyl-sn-glycerol 3-phosphate + Acyl carrier protein in the cytosol. Glycerol-3-phosphate acyltransferase (C14:1) (EC 2.3.1.15), encoded by WP_008916954.1 or (WP_008915944.1 and WP_008916954.1).
- Glycerol 3-phosphate + Palmitoyl-ACP (n-C16:0ACP) => 1-hexadecanoyl-sn-glycerol 3-phosphate + Acyl carrier protein in the cytosol. Glycerol-3-phosphate acyltransferase (C16:0) (EC 2.3.1.15), encoded by WP_008916954.1 or (WP_008915944.1 and WP_008916954.1).
- Glycerol 3-phosphate + Cis-hexadec-9-enoyl-[acyl-carrier protein] (n-C16:1) => 1-hexadec-9-enoyl-sn-glycerol 3-phosphate + Acyl carrier protein in the cytosol. Glycerol-3-phosphate acyltransferase (C16:1) (EC 2.3.1.15), encoded by WP_008916954.1 or (WP_008915944.1 and WP_008916954.1).
- Glycerol 3-phosphate + Octadecanoyl-ACP (n-C18:0ACP) => 1-octadecanoyl-sn-glycerol 3-phosphate + Acyl carrier protein in the cytosol. Glycerol-3-phosphate acyltransferase (C18:0) (EC 2.3.1.15), encoded by WP_008916954.1 or (WP_008915944.1 and WP_008916954.1).
- Glycerol 3-phosphate + Cis-octadec-11-enoyl-[acyl-carrier protein] (n-C18:1) => 1-octadec-11-enoyl-sn-glycerol 3-phosphate + Acyl carrier protein in the cytosol. Glycerol-3-phosphate acyltransferase (C18:1) (EC 2.3.1.15), encoded by WP_008916954.1 or (WP_008915944.1 and WP_008916954.1).
- Sn-Glycero-3-phosphocholine + H2O => Choline + Glycerol 3-phosphate + H+ in the cytosol. Glycerophosphodiester phosphodiesterase (Glycerophosphocholine) (EC 3.1.4.46), encoded by WP_008914618.1 or WP_008916467.1.
- Sn-Glycero-3-phosphocholine + H2O => Choline + Glycerol 3-phosphate + H+ in the periplasm. Glycerophosphodiester phosphodiesterase (Glycerophosphocholine) (EC 3.1.4.46), encoded by WP_008914618.1.
- Glycerophosphoserine + H2O => Glycerol 3-phosphate + H+ + L-Serine in the cytosol. Glycerophosphodiester phosphodiesterase (Glycerophosphoserine) (EC 3.1.4.46), encoded by WP_008914618.1 or WP_008916467.1.
- Glycerophosphoserine + H2O => Glycerol 3-phosphate + H+ + L-Serine in the periplasm. Glycerophosphodiester phosphodiesterase (Glycerophosphoserine) (EC 3.1.4.46), encoded by WP_008914618.1.
- Sn-Glycero-3-phospho-1-inositol + H2O => Glycerol 3-phosphate + H+ + Myo-Inositol in the cytosol. Glycerophosphodiester phosphodiesterase (Glycerophosphoinositol) (EC 3.1.4.44), encoded by WP_008914618.1 or WP_008916467.1.
- Sn-Glycero-3-phospho-1-inositol + H2O => Glycerol 3-phosphate + H+ + Myo-Inositol in the periplasm. Glycerophosphodiester phosphodiesterase (Glycerophosphoinositol) (EC 3.1.4.44), encoded by WP_008914618.1.
- 2-dodecanoyl-sn-glycerol 3-phosphate + H2O => Dodecanoate (n-C12:0) + Glycerol 3-phosphate + 2 H+ in the cytosol. Lysophospholipase L2 (2-acylglycerophosphotidate, n-C12:0) (EC 3.1.1.5), encoded by WP_008914035.1.
- 2-tetradecanoyl-sn-glycerol 3-phosphate + H2O => Glycerol 3-phosphate + 2 H+ + Tetradecanoate (n-C14:0) in the cytosol. Lysophospholipase L2 (2-acylglycerophosphotidate, n-C14:0) (EC 3.1.1.5), encoded by WP_008914035.1.
- 2-tetradec-7-enoyl-sn-glycerol 3-phosphate + H2O => Glycerol 3-phosphate + 2 H+ + Tetradecenoate (n-C14:1) in the cytosol. Lysophospholipase L2 (2-acylglycerophosphotidate, n-C14:1) (EC 3.1.1.5), encoded by WP_008914035.1.
- 2-hexadecanoyl-sn-glycerol 3-phosphate + H2O => Glycerol 3-phosphate + 2 H+ + Hexadecanoate (n-C16:0) in the cytosol. Lysophospholipase L2 (2-acylglycerophosphotidate, n-C16:0) (EC 3.1.1.5), encoded by WP_008914035.1.